Valine, leucine and isoleucine degradation in Liquorilactobacillus cacaonum DSM 21116
Subsystem of Lactobacillus cacaonum DSM 21116 (Tjmoutinho/Lactobacillus), a genome-scale metabolic model of Liquorilactobacillus cacaonum DSM 21116. It holds 4 reactions and 2 genes.
The model file names no subsystems; reactions are grouped by the subsystem or pathway that their identifiers have in BiGG, VMH, KEGG or MetaCyc, so a group may be only a fragment of its pathway.

reaction | equation | compartment | EC | gene rule | PMID
L-Isoleucine:2-oxoglutarate aminotransferase | 2-Oxoglutarate + L-Isoleucine <=> L-Glutamate + 3MOP | cytosol | 2.6.1.42 | 1423729_._3_._peg_._1616 | -
L-Valine:2-oxoglutarate aminotransferase | 2-Oxoglutarate + L-Valine <=> L-Glutamate + 3-Methyl-2-oxobutanoate | cytosol | 2.6.1.42, 2.6.1.6 | 1423729_._3_._peg_._1616 | -
L-Leucine:2-oxoglutarate aminotransferase | 2-Oxoglutarate + L-Leucine <=> L-Glutamate + 4MOP | cytosol | 2.6.1.42, 2.6.1.6, 2.6.1.67 | 1423729_._3_._peg_._1616 | -
(2S)-alpha-Leucine 2,3-aminomutase | L-Leucine <=> L-beta-Leucine | cytosol | 5.4.3.7 | 1423729_._3_._peg_._1575 | -